Pathway: Metabolic pathways - Prevotella denticola (part 2 of 5)
KEGG pathway pdn01100
Organism: Prevotella denticola (Prokaryotes > Bacteria > Bacteroidota > Prevotella)
Genes are placed on KEGG's reference pathway by orthology. The organism may not use every step.

## Tetrahydrofolate biosynthesis, GTP => THF (module M00126, partly present)
3) 2,5-Diaminopyrimidine nucleoside triphosphate <=> 2,5-Diamino-6-(5'-triphosphoryl-3',4'-trihydroxy-2'-oxopentyl)-amino-4-oxopyrimidine (R05048, EC 3.5.4.16). Catalysed by GTP cyclohydrolase IA: folE.
4) 2,5-Diamino-6-(5'-triphosphoryl-3',4'-trihydroxy-2'-oxopentyl)-amino-4-oxopyrimidine <=> 7,8-Dihydroneopterin 3'-triphosphate. 7,8-Dihydroneopterin 3'-triphosphate + H2O <=> 2,5-Diamino-6-(5'-triphosphoryl-3',4'-trihydroxy-2'-oxopentyl)-amino-4-oxopyrimidine (R04639, EC 3.5.4.16). Catalysed by GTP cyclohydrolase IA: folE.
5) 7,8-Dihydroneopterin 3'-triphosphate <=> Dihydroneopterin phosphate. Reaction R04638. No gene is listed for this step.
6) Dihydroneopterin phosphate <=> 7,8-Dihydroneopterin. Reaction R04621. No gene is listed for this step.
7) 7,8-Dihydroneopterin <=> 6-(Hydroxymethyl)-7,8-dihydropterin. 7,8-Dihydroneopterin <=> Glycolaldehyde + 6-(Hydroxymethyl)-7,8-dihydropterin (R03504, EC 4.1.2.25). Catalysed by 7,8-dihydroneopterin aldolase/epimerase/oxygenase: folB (HMPREF9137_2496).
8) 6-(Hydroxymethyl)-7,8-dihydropterin <=> 6-Hydroxymethyl-7,8-dihydropterin diphosphate. ATP + 6-(Hydroxymethyl)-7,8-dihydropterin <=> AMP + 6-Hydroxymethyl-7,8-dihydropterin diphosphate (R03503, EC 2.7.6.3). Catalysed by 2-amino-4-hydroxy-6-hydroxymethyldihydropteridine diphosphokinase: folK (HMPREF9137_1082), HMPREF9137_1393.
9) From the product of step 7: 6-(Hydroxymethyl)-7,8-dihydropterin <=> Dihydropteroate. 6-(Hydroxymethyl)-7,8-dihydropterin + 4-Aminobenzoate <=> Dihydropteroate + H2O (R03066, EC 2.5.1.15). Catalysed by dihydropteroate synthase: folP (HMPREF9137_0315).
10) From the product of step 8: 6-Hydroxymethyl-7,8-dihydropterin diphosphate <=> Dihydropteroate. 6-Hydroxymethyl-7,8-dihydropterin diphosphate + 4-Aminobenzoate <=> Diphosphate + Dihydropteroate (R03067, EC 2.5.1.15). Catalysed by dihydropteroate synthase: folP.
11) Dihydropteroate <=> Dihydrofolate. ATP + Dihydropteroate + L-Glutamate <=> ADP + Orthophosphate + Dihydrofolate (R02237, EC 6.3.2.12, 6.3.2.17). Catalysed by dihydrofolate synthase / folylpolyglutamate synthase: folC (HMPREF9137_1865).
12) Dihydrofolate <=> Tetrahydrofolate. Tetrahydrofolate + NAD+ <=> Dihydrofolate + NADH + H+ (R00936, EC 1.5.1.3). Catalysed by dihydrofolate reductase: folA (HMPREF9137_1203). Alternatively: Tetrahydrofolate + NADP+ <=> Dihydrofolate + NADPH + H+ (R00939, EC 1.5.1.3). Catalysed by dihydrofolate reductase: folA.

## De novo purine biosynthesis, PRPP + glutamine => IMP (module M00048, partly present)
1) 5-Phospho-alpha-D-ribose 1-diphosphate + L-Glutamine <=> 5-Phosphoribosylamine. 5-Phosphoribosylamine + Diphosphate + L-Glutamate <=> L-Glutamine + 5-Phospho-alpha-D-ribose 1-diphosphate + H2O (R01072, EC 2.4.2.14). Catalysed by amidophosphoribosyltransferase: HMPREF9137_1360.
2) 5-Phosphoribosylamine <=> 5'-Phosphoribosylglycinamide. ATP + 5-Phosphoribosylamine + Glycine <=> ADP + Orthophosphate + 5'-Phosphoribosylglycinamide (R04144, EC 6.3.4.13). Catalysed by phosphoribosylamine---glycine ligase: purD (HMPREF9137_1239).
3) 5'-Phosphoribosylglycinamide <=> 5'-Phosphoribosyl-N-formylglycinamide. Formate + ATP + 5'-Phosphoribosylglycinamide <=> ADP + Orthophosphate + 5'-Phosphoribosyl-N-formylglycinamide (R06974, EC 6.3.1.21). Catalysed by phosphoribosylglycinamide formyltransferase 2: purT (HMPREF9137_1299).
4) 5'-Phosphoribosyl-N-formylglycinamide <=> 2-(Formamido)-N1-(5'-phosphoribosyl)acetamidine. ATP + 5'-Phosphoribosyl-N-formylglycinamide + L-Glutamine + H2O <=> ADP + Orthophosphate + 2-(Formamido)-N1-(5'-phosphoribosyl)acetamidine + L-Glutamate (R04463, EC 6.3.5.3). Catalysed by phosphoribosylformylglycinamidine synthase: HMPREF9137_0839.
5) 2-(Formamido)-N1-(5'-phosphoribosyl)acetamidine <=> Aminoimidazole ribotide. ATP + 2-(Formamido)-N1-(5'-phosphoribosyl)acetamidine <=> ADP + Orthophosphate + Aminoimidazole ribotide (R04208, EC 6.3.3.1). Catalysed by phosphoribosylformylglycinamidine cyclo-ligase: HMPREF9137_2337.
6) Aminoimidazole ribotide <=> 5-Carboxyamino-1-(5-phospho-D-ribosyl)imidazole. Reaction R07404. No gene is listed for this step.
7) 5-Carboxyamino-1-(5-phospho-D-ribosyl)imidazole <=> 1-(5-Phospho-D-ribosyl)-5-amino-4-imidazolecarboxylate (R07405, EC 5.4.99.18). Catalysed by 5-(carboxyamino)imidazole ribonucleotide mutase: purE (HMPREF9137_0512).
8) 1-(5-Phospho-D-ribosyl)-5-amino-4-imidazolecarboxylate <=> 1-(5'-Phosphoribosyl)-5-amino-4-(N-succinocarboxamide)-imidazole. ATP + 1-(5-Phospho-D-ribosyl)-5-amino-4-imidazolecarboxylate + L-Aspartate <=> ADP + Orthophosphate + 1-(5'-Phosphoribosyl)-5-amino-4-(N-succinocarboxamide)-imidazole (R04591, EC 6.3.2.6). Catalysed by phosphoribosylaminoimidazole-succinocarboxamide synthase: purC (HMPREF9137_0104).
9) 1-(5'-Phosphoribosyl)-5-amino-4-(N-succinocarboxamide)-imidazole <=> 1-(5'-Phosphoribosyl)-5-amino-4-imidazolecarboxamide. 1-(5'-Phosphoribosyl)-5-amino-4-(N-succinocarboxamide)-imidazole <=> Fumarate + 1-(5'-Phosphoribosyl)-5-amino-4-imidazolecarboxamide (R04559, EC 4.3.2.2). Catalysed by adenylosuccinate lyase: purB (HMPREF9137_0243).
10) 1-(5'-Phosphoribosyl)-5-amino-4-imidazolecarboxamide <=> 1-(5'-Phosphoribosyl)-5-formamido-4-imidazolecarboxamide. 10-Formyltetrahydrofolate + 1-(5'-Phosphoribosyl)-5-amino-4-imidazolecarboxamide <=> Tetrahydrofolate + 1-(5'-Phosphoribosyl)-5-formamido-4-imidazolecarboxamide (R04560, EC 2.1.2.3). Catalysed by phosphoribosylaminoimidazolecarboxamide formyltransferase / IMP cyclohydrolase: HMPREF9137_0045.
11) 1-(5'-Phosphoribosyl)-5-formamido-4-imidazolecarboxamide <=> IMP. IMP + H2O <=> 1-(5'-Phosphoribosyl)-5-formamido-4-imidazolecarboxamide (R01127, EC 3.5.4.10). Catalysed by phosphoribosylaminoimidazolecarboxamide formyltransferase / IMP cyclohydrolase: HMPREF9137_0045.

## KDO2-lipid A biosynthesis, Raetz pathway, LpxL-LpxM type (module M00060, partly present)
1) UDP-N-acetyl-alpha-D-glucosamine <=> UDP-3-O-(3-hydroxytetradecanoyl)-N-acetylglucosamine. (3R)-3-Hydroxytetradecanoyl-[acyl-carrier protein] + UDP-N-acetyl-alpha-D-glucosamine <=> Acyl-carrier protein + UDP-3-O-(3-hydroxytetradecanoyl)-N-acetylglucosamine (R04567, EC 2.3.1.129). Catalysed by UDP-N-acetylglucosamine acyltransferase: lpxA (HMPREF9137_0005).
2) UDP-3-O-(3-hydroxytetradecanoyl)-N-acetylglucosamine <=> UDP-3-O-(3-hydroxytetradecanoyl)-D-glucosamine. UDP-3-O-(3-hydroxytetradecanoyl)-N-acetylglucosamine + H2O <=> UDP-3-O-(3-hydroxytetradecanoyl)-D-glucosamine + Acetate (R04587, EC 3.5.1.108). Catalysed by UDP-3-O-[3-hydroxymyristoyl] N-acetylglucosamine deacetylase / 3-hydroxyacyl-[acyl-carrier-protein] dehydratase: fabZ.
3) UDP-3-O-(3-hydroxytetradecanoyl)-D-glucosamine <=> UDP-2,3-bis(3-hydroxytetradecanoyl)glucosamine. UDP-3-O-(3-hydroxytetradecanoyl)-D-glucosamine + (3R)-3-Hydroxytetradecanoyl-[acyl-carrier protein] <=> UDP-2,3-bis(3-hydroxytetradecanoyl)glucosamine + Acyl-carrier protein (R04550, EC 2.3.1.191). Catalysed by UDP-3-O-[3-hydroxymyristoyl] glucosamine N-acyltransferase: lpxD (HMPREF9137_0003).
4) UDP-2,3-bis(3-hydroxytetradecanoyl)glucosamine <=> Lipid X. UDP-2,3-bis(3-hydroxytetradecanoyl)glucosamine + H2O <=> UMP + Lipid X (R04549, EC 3.6.1.54). Catalysed by UDP-2,3-diacylglucosamine hydrolase: HMPREF9137_0320.
5) UDP-2,3-bis(3-hydroxytetradecanoyl)glucosamine + Lipid X <=> Lipid A disaccharide. UDP-2,3-bis(3-hydroxytetradecanoyl)glucosamine + Lipid X <=> UDP + Lipid A disaccharide (R04606, EC 2.4.1.182). Catalysed by lipid-A-disaccharide synthase: lpxB (HMPREF9137_1750).
6) Lipid A disaccharide <=> 2,3,2'3'-Tetrakis(3-hydroxytetradecanoyl)-D-glucosaminyl-1,6-beta-D-glucosamine 1,4'-bisphosphate. ATP + Lipid A disaccharide <=> ADP + 2,3,2'3'-Tetrakis(3-hydroxytetradecanoyl)-D-glucosaminyl-1,6-beta-D-glucosamine 1,4'-bisphosphate (R04657, EC 2.7.1.130). Catalysed by tetraacyldisaccharide 4'-kinase: lpxK (HMPREF9137_1195).
7) 2,3,2'3'-Tetrakis(3-hydroxytetradecanoyl)-D-glucosaminyl-1,6-beta-D-glucosamine 1,4'-bisphosphate <=> 3-Deoxy-D-manno-octulosonyl-lipid IV(A). 2,3,2'3'-Tetrakis(3-hydroxytetradecanoyl)-D-glucosaminyl-1,6-beta-D-glucosamine 1,4'-bisphosphate + CMP-3-deoxy-D-manno-octulosonate <=> 3-Deoxy-D-manno-octulosonyl-lipid IV(A) + CMP (R04658, EC 2.4.99.12). Catalysed by 3-deoxy-D-manno-octulosonic-acid transferase: waaA (HMPREF9137_0872).
8) 3-Deoxy-D-manno-octulosonyl-lipid IV(A) <=> KDO2-lipid IVA. 3-Deoxy-D-manno-octulosonyl-lipid IV(A) + CMP-3-deoxy-D-manno-octulosonate <=> KDO2-lipid IVA + CMP (R05074, EC 2.4.99.13). Catalysed by 3-deoxy-D-manno-octulosonic-acid transferase: waaA.
9) KDO2-lipid IVA <=> Lauroyl-KDO2-lipid IV(A). Dodecanoyl-[acyl-carrier protein] + KDO2-lipid IVA <=> Lauroyl-KDO2-lipid IV(A) + Acyl-carrier protein (R05146, EC 2.3.1.241). Catalysed by Kdo2-lipid IVA lauroyltransferase/acyltransferase: HMPREF9137_0534.
10) Lauroyl-KDO2-lipid IV(A) <=> KDO2-lipid A. Reaction R05075. No gene is listed for this step.

## Glycolysis (Embden-Meyerhof pathway), glucose => pyruvate (module M00001, partly present)
1) alpha-D-Glucose <=> alpha-D-Glucose 6-phosphate. ATP + alpha-D-Glucose <=> ADP + alpha-D-Glucose 6-phosphate (R01786, EC 2.7.1.2). Catalysed by glucokinase: HMPREF9137_1347.
2) alpha-D-Glucose 6-phosphate <=> D-Fructose 6-phosphate (R13199, EC 5.3.1.9). Catalysed by glucose-6-phosphate isomerase: pgi (HMPREF9137_1698).
3) D-Fructose 6-phosphate <=> D-Fructose 1,6-bisphosphate. ATP + D-Fructose 6-phosphate <=> ADP + D-Fructose 1,6-bisphosphate (R00756, EC 2.7.1.11). Catalysed by 6-phosphofructokinase 1: pfkA (HMPREF9137_1011).
4) D-Fructose 1,6-bisphosphate <=> Glycerone phosphate + D-Glyceraldehyde 3-phosphate (R01068, EC 4.1.2.13). Catalysed by fructose-bisphosphate aldolase, class II: fba (HMPREF9137_0052).
5) Glycerone phosphate <=> D-Glyceraldehyde 3-phosphate. Reaction R01015. No gene is listed for this step.
6) D-Glyceraldehyde 3-phosphate <=> 3-Phospho-D-glyceroyl phosphate. D-Glyceraldehyde 3-phosphate + Orthophosphate + NAD+ <=> 3-Phospho-D-glyceroyl phosphate + NADH + H+ (R01061, EC 1.2.1.12). Catalysed by glyceraldehyde 3-phosphate dehydrogenase (phosphorylating): gap (HMPREF9137_1475).
7) 3-Phospho-D-glyceroyl phosphate <=> 3-Phospho-D-glycerate. ATP + 3-Phospho-D-glycerate <=> ADP + 3-Phospho-D-glyceroyl phosphate (R01512, EC 2.7.2.3). Catalysed by phosphoglycerate kinase: pgk (HMPREF9137_2344).
8) 3-Phospho-D-glycerate <=> 2-Phospho-D-glycerate. 2-Phospho-D-glycerate <=> 3-Phospho-D-glycerate (R01518, EC 5.4.2.12). Catalysed by 2,3-bisphosphoglycerate-independent phosphoglycerate mutase: gpmI (HMPREF9137_0769).
9) 2-Phospho-D-glycerate <=> Phosphoenolpyruvate. 2-Phospho-D-glycerate <=> Phosphoenolpyruvate + H2O (R00658, EC 4.2.1.11). Catalysed by enolase 1/2/3: eno (HMPREF9137_1277).
10) Phosphoenolpyruvate <=> Pyruvate. ATP + Pyruvate <=> ADP + Phosphoenolpyruvate (R00200, EC 2.7.1.40). Catalysed by pyruvate kinase: pyk (HMPREF9137_0096).

## Reductive pentose phosphate cycle (Calvin cycle) (module M00165, partly present)
1) CO2 + D-Ribulose 1,5-bisphosphate <=> 3-Phospho-D-glycerate. Reaction R00024. No gene is listed for this step.
2) 3-Phospho-D-glycerate <=> 3-Phospho-D-glyceroyl phosphate. Reaction R01512 (pgk), as in step 7 of module M00001.
3) 3-Phospho-D-glyceroyl phosphate <=> D-Glyceraldehyde 3-phosphate. Reaction R01061 (gap), as in step 6 of module M00001.
4) D-Glyceraldehyde 3-phosphate <=> Glycerone phosphate. Reaction R01015. No gene is listed for this step.
5) D-Glyceraldehyde 3-phosphate + Glycerone phosphate <=> D-Fructose 1,6-bisphosphate. Reaction R01068 (fba), as in step 4 of module M00001.
6) D-Fructose 1,6-bisphosphate <=> D-Fructose 6-phosphate. D-Fructose 1,6-bisphosphate + H2O <=> D-Fructose 6-phosphate + Orthophosphate (R00762, EC 3.1.3.11). Catalysed by fructose-1,6-bisphosphatase III: HMPREF9137_1030.
7) D-Fructose 6-phosphate + D-Glyceraldehyde 3-phosphate <=> D-Erythrose 4-phosphate + D-Xylulose 5-phosphate (R01067, EC 2.2.1.1). Catalysed by transketolase: HMPREF9137_1888.
8) D-Erythrose 4-phosphate + Glycerone phosphate <=> Sedoheptulose 1,7-bisphosphate. Sedoheptulose 1,7-bisphosphate <=> Glycerone phosphate + D-Erythrose 4-phosphate (R01829, EC 4.1.2.13). Catalysed by fructose-bisphosphate aldolase, class II: fba.
9) From the product of step 7: D-Erythrose 4-phosphate + D-Fructose 6-phosphate <=> Sedoheptulose 7-phosphate + D-Glyceraldehyde 3-phosphate. Reaction R08575. No gene is listed for this step.
10) From the product of step 8: Sedoheptulose 1,7-bisphosphate <=> Sedoheptulose 7-phosphate. Reaction R01845. No gene is listed for this step.
11) Sedoheptulose 7-phosphate + D-Glyceraldehyde 3-phosphate <=> D-Ribose 5-phosphate + D-Xylulose 5-phosphate (R01641, EC 2.2.1.1). Catalysed by transketolase: HMPREF9137_1888.
12) D-Ribose 5-phosphate <=> D-Ribulose 5-phosphate (R01056, EC 5.3.1.6). Catalysed by ribose 5-phosphate isomerase B: HMPREF9137_1889.
13) From the product of step 11: D-Xylulose 5-phosphate <=> D-Ribulose 5-phosphate. D-Ribulose 5-phosphate <=> D-Xylulose 5-phosphate (R01529, EC 5.1.3.1). Catalysed by ribulose-phosphate 3-epimerase: rpe (HMPREF9137_1184).
14) D-Ribulose 5-phosphate <=> D-Ribulose 1,5-bisphosphate. Reaction R01523. No gene is listed for this step.

## Riboflavin biosynthesis, plants and bacteria, GTP => riboflavin/FMN/FAD (module M00125, partly present)
1) GTP <=> 2,5-Diamino-6-(5-phospho-D-ribosylamino)pyrimidin-4(3H)-one. GTP + 4 H2O <=> Formate + 2,5-Diamino-6-(5-phospho-D-ribosylamino)pyrimidin-4(3H)-one + 2 Orthophosphate (R00425, EC 3.5.4.25). Catalysed by 3,4-dihydroxy 2-butanone 4-phosphate synthase / GTP cyclohydrolase II: ribB (HMPREF9137_1881).
2) 2,5-Diamino-6-(5-phospho-D-ribosylamino)pyrimidin-4(3H)-one <=> 5-Amino-6-(5'-phosphoribosylamino)uracil. 2,5-Diamino-6-(5-phospho-D-ribosylamino)pyrimidin-4(3H)-one + H2O <=> 5-Amino-6-(5'-phosphoribosylamino)uracil + Ammonia (R03459, EC 3.5.4.26). Catalysed by diaminohydroxyphosphoribosylaminopyrimidine deaminase / 5-amino-6-(5-phosphoribosylamino)uracil reductase: ribD (HMPREF9137_0333).
3) 5-Amino-6-(5'-phosphoribosylamino)uracil <=> 5-Amino-6-(5'-phospho-D-ribitylamino)uracil. 5-Amino-6-(5'-phospho-D-ribitylamino)uracil + NADP+ <=> 5-Amino-6-(5'-phosphoribosylamino)uracil + NADPH + H+ (R03458, EC 1.1.1.193). Catalysed by diaminohydroxyphosphoribosylaminopyrimidine deaminase / 5-amino-6-(5-phosphoribosylamino)uracil reductase: ribD.
4) 5-Amino-6-(5'-phospho-D-ribitylamino)uracil <=> 5-Amino-6-(1-D-ribitylamino)uracil. Reaction R07280. No gene is listed for this step.
5) New starting compound: D-Ribulose 5-phosphate <=> L-3,4-Dihydroxybutan-2-one 4-phosphate. D-Ribulose 5-phosphate <=> L-3,4-Dihydroxybutan-2-one 4-phosphate + Formate (R07281, EC 4.1.99.12). Catalysed by 3,4-dihydroxy 2-butanone 4-phosphate synthase / GTP cyclohydrolase II: ribB.
6) 5-Amino-6-(1-D-ribitylamino)uracil + L-3,4-Dihydroxybutan-2-one 4-phosphate <=> 6,7-Dimethyl-8-(D-ribityl)lumazine. 5-Amino-6-(1-D-ribitylamino)uracil + L-3,4-Dihydroxybutan-2-one 4-phosphate <=> 6,7-Dimethyl-8-(D-ribityl)lumazine + 2 H2O + Orthophosphate (R04457, EC 2.5.1.78). Catalysed by 6,7-dimethyl-8-ribityllumazine synthase: ribH (HMPREF9137_0133).
7) 6,7-Dimethyl-8-(D-ribityl)lumazine <=> Riboflavin. 2 6,7-Dimethyl-8-(D-ribityl)lumazine <=> Riboflavin + 5-Amino-6-(1-D-ribitylamino)uracil (R00066, EC 2.5.1.9). Catalysed by riboflavin synthase: ribE (HMPREF9137_2187).
8) Riboflavin <=> FMN. ATP + Riboflavin <=> ADP + FMN (R00549, EC 2.7.1.26). Catalysed by riboflavin kinase / FMN adenylyltransferase: ribF (HMPREF9137_2050).
9) FMN <=> FAD. ATP + FMN <=> Diphosphate + FAD (R00161, EC 2.7.7.2). Catalysed by riboflavin kinase / FMN adenylyltransferase: ribF.

## C5 isoprenoid biosynthesis, non-mevalonate pathway (module M00096, partly present)
1) D-Glyceraldehyde 3-phosphate + Pyruvate <=> 1-Deoxy-D-xylulose 5-phosphate. Pyruvate + D-Glyceraldehyde 3-phosphate <=> 1-Deoxy-D-xylulose 5-phosphate + CO2 (R05636, EC 2.2.1.7). Catalysed by 1-deoxy-D-xylulose-5-phosphate synthase: dxs (HMPREF9137_0229), HMPREF9137_1739.
2) 1-Deoxy-D-xylulose 5-phosphate <=> 2-C-Methyl-D-erythritol 4-phosphate. 2-C-Methyl-D-erythritol 4-phosphate + NADP+ <=> 1-Deoxy-D-xylulose 5-phosphate + NADPH + H+ (R05688, EC 1.1.1.267). Catalysed by 1-deoxy-D-xylulose-5-phosphate reductoisomerase: dxr (HMPREF9137_0835).
3) 2-C-Methyl-D-erythritol 4-phosphate <=> 4-(Cytidine 5'-diphospho)-2-C-methyl-D-erythritol. 2-C-Methyl-D-erythritol 4-phosphate + CTP <=> 4-(Cytidine 5'-diphospho)-2-C-methyl-D-erythritol + Diphosphate (R05633, EC 2.7.7.60). Catalysed by 2-C-methyl-D-erythritol 4-phosphate cytidylyltransferase: ispD (HMPREF9137_0710).
4) 4-(Cytidine 5'-diphospho)-2-C-methyl-D-erythritol <=> 2-Phospho-4-(cytidine 5'-diphospho)-2-C-methyl-D-erythritol. 4-(Cytidine 5'-diphospho)-2-C-methyl-D-erythritol + ATP <=> 2-Phospho-4-(cytidine 5'-diphospho)-2-C-methyl-D-erythritol + ADP (R05634, EC 2.7.1.148). Catalysed by 4-diphosphocytidyl-2-C-methyl-D-erythritol kinase: ispE (HMPREF9137_2478).
5) 2-Phospho-4-(cytidine 5'-diphospho)-2-C-methyl-D-erythritol <=> 2-C-Methyl-D-erythritol 2,4-cyclodiphosphate. 2-Phospho-4-(cytidine 5'-diphospho)-2-C-methyl-D-erythritol <=> 2-C-Methyl-D-erythritol 2,4-cyclodiphosphate + CMP (R05637, EC 4.6.1.12). Catalysed by 2-C-methyl-D-erythritol 2,4-cyclodiphosphate synthase: ispF (HMPREF9137_0681).
6) 2-C-Methyl-D-erythritol 2,4-cyclodiphosphate <=> 1-Hydroxy-2-methyl-2-butenyl 4-diphosphate. 2-C-Methyl-D-erythritol 2,4-cyclodiphosphate + 2 Reduced ferredoxin <=> 1-Hydroxy-2-methyl-2-butenyl 4-diphosphate + H2O + 2 Oxidized ferredoxin (R08689, EC 1.17.7.1). Catalysed by (E)-4-hydroxy-3-methylbut-2-enyl-diphosphate synthase: ispG (HMPREF9137_0511). Alternatively: 1-Hydroxy-2-methyl-2-butenyl 4-diphosphate + H2O + Oxidized flavodoxin <=> 2-C-Methyl-D-erythritol 2,4-cyclodiphosphate + Reduced flavodoxin (R10859, EC 1.17.7.3). Catalysed by (E)-4-hydroxy-3-methylbut-2-enyl-diphosphate synthase: ispG.
7) 1-Hydroxy-2-methyl-2-butenyl 4-diphosphate <=> Isopentenyl diphosphate. 1-Hydroxy-2-methyl-2-butenyl 4-diphosphate + 2 Reduced ferredoxin + 2 H+ <=> Isopentenyl diphosphate + 2 Oxidized ferredoxin + H2O (R05884, EC 1.17.7.4). Catalysed by 4-hydroxy-3-methylbut-2-en-1-yl diphosphate reductase: ispH (HMPREF9137_1338).
8) Isopentenyl diphosphate <=> Dimethylallyl diphosphate. Reaction R01123. No gene is listed for this step.

## Pentose phosphate pathway (Pentose phosphate cycle) (module M00004, partly present)
1) beta-D-Glucose 6-phosphate <=> D-Glucono-1,5-lactone 6-phosphate. Reaction R02736 or R10907. No gene is listed for this step.
2) D-Glucono-1,5-lactone 6-phosphate <=> 6-Phospho-D-gluconate. D-Glucono-1,5-lactone 6-phosphate + H2O <=> 6-Phospho-D-gluconate (R02035, EC 3.1.1.31). Catalysed by 6-phosphogluconolactonase: HMPREF9137_0660.
3) 6-Phospho-D-gluconate <=> D-Ribulose 5-phosphate. Reaction R01528 or R10221. No gene is listed for this step.
4) D-Ribulose 5-phosphate <=> D-Xylulose 5-phosphate. Reaction R01529 (rpe), as in step 13 of module M00165.
5) From the product of step 3: D-Ribulose 5-phosphate <=> D-Ribose 5-phosphate. Reaction R01056 (HMPREF9137_1889), as in step 12 of module M00165.
6) D-Ribose 5-phosphate + D-Xylulose 5-phosphate <=> Sedoheptulose 7-phosphate + D-Glyceraldehyde 3-phosphate. Reaction R01641 (HMPREF9137_1888), as in step 11 of module M00165.
7) Sedoheptulose 7-phosphate + D-Glyceraldehyde 3-phosphate <=> D-Erythrose 4-phosphate + D-Fructose 6-phosphate. Reaction R08575. No gene is listed for this step.
8) D-Erythrose 4-phosphate + D-Xylulose 5-phosphate <=> D-Fructose 6-phosphate + D-Glyceraldehyde 3-phosphate. Reaction R01067 (HMPREF9137_1888), as in step 7 of module M00165.
9) D-Fructose 6-phosphate <=> alpha-D-Glucose 6-phosphate. Reaction R13199 (pgi), as in step 2 of module M00001.
10) alpha-D-Glucose 6-phosphate <=> beta-D-Glucose 6-phosphate (R02739, EC 5.3.1.9). Catalysed by glucose-6-phosphate isomerase: pgi.

## Menaquinone biosynthesis, chorismate (+ polyprenyl-PP) => menaquinol (module M00116, partly present)
1) Chorismate <=> Isochorismate (R01717, EC 5.4.4.2). Catalysed by isochorismate synthase: HMPREF9137_1702.
2) Isochorismate <=> 2-Succinyl-5-enolpyruvyl-6-hydroxy-3-cyclohexene-1-carboxylate. Isochorismate + 2-Oxoglutarate <=> 2-Succinyl-5-enolpyruvyl-6-hydroxy-3-cyclohexene-1-carboxylate + CO2 (R08165, EC 2.2.1.9). Catalysed by 2-succinyl-5-enolpyruvyl-6-hydroxy-3-cyclohexene-1-carboxylate synthase: menD (HMPREF9137_1703).
3) 2-Succinyl-5-enolpyruvyl-6-hydroxy-3-cyclohexene-1-carboxylate <=> (1R,6R)-6-Hydroxy-2-succinylcyclohexa-2,4-diene-1-carboxylate. Reaction R08166. No gene is listed for this step.
4) (1R,6R)-6-Hydroxy-2-succinylcyclohexa-2,4-diene-1-carboxylate <=> 2-Succinylbenzoate. Reaction R04031. No gene is listed for this step.
5) 2-Succinylbenzoate <=> 2-Succinylbenzoyl-CoA. ATP + 2-Succinylbenzoate + CoA <=> AMP + Diphosphate + 2-Succinylbenzoyl-CoA (R04030, EC 6.2.1.26). Catalysed by o-succinylbenzoate---CoA ligase: HMPREF9137_1707.
6) 2-Succinylbenzoyl-CoA <=> 1,4-Dihydroxy-2-naphthoyl-CoA. 2-Succinylbenzoyl-CoA <=> 1,4-Dihydroxy-2-naphthoyl-CoA + H2O (R07263, EC 4.1.3.36). Catalysed by naphthoate synthase: menB (HMPREF9137_1704).
7) 1,4-Dihydroxy-2-naphthoyl-CoA <=> 1,4-Dihydroxy-2-naphthoate. Reaction R07262. No gene is listed for this step.
8) 1,4-Dihydroxy-2-naphthoate + all-trans-Polyprenyl diphosphate <=> Demethylmenaquinol. all-trans-Polyprenyl diphosphate + 1,4-Dihydroxy-2-naphthoate <=> Demethylmenaquinol + Diphosphate + CO2 (R10757, EC 2.5.1.74). Catalysed by 1,4-dihydroxy-2-naphthoate polyprenyltransferase: menA (HMPREF9137_0214).
9) Demethylmenaquinol <=> Menaquinol. Demethylmenaquinol + S-Adenosyl-L-methionine <=> Menaquinol + S-Adenosyl-L-homocysteine (R09736, EC 2.1.1.163). Catalysed by demethylmenaquinone methyltransferase / 2-methoxy-6-polyprenyl-1,4-benzoquinol methylase: ubiE (HMPREF9137_0103).

## Pimeloyl-ACP biosynthesis, BioC-BioH pathway, malonyl-ACP => pimeloyl-ACP (module M00572, partly present)
1) Malonyl-[acyl-carrier protein] <=> Malonyl-[acp] methyl ester. Reaction R09543. No gene is listed for this step.
2) Malonyl-[acp] methyl ester <=> 3-Ketoglutaryl-[acp] methyl ester. Malonyl-[acp] methyl ester + Malonyl-[acyl-carrier protein] <=> 3-Ketoglutaryl-[acp] methyl ester + CO2 + Acyl-carrier protein (R10115, EC 2.3.1.179, 2.3.1.41). Catalysed by 3-oxoacyl-[acyl-carrier-protein] synthase I: HMPREF9137_2056, HMPREF9137_2064; 3-oxoacyl-[acyl-carrier-protein] synthase II: fabF, HMPREF9137_2066.
3) 3-Ketoglutaryl-[acp] methyl ester <=> 3-Hydroxyglutaryl-[acp] methyl ester. 3-Ketoglutaryl-[acp] methyl ester + NADPH + H+ <=> 3-Hydroxyglutaryl-[acp] methyl ester + NADP+ (R10116, EC 1.1.1.100). Catalysed by 3-oxoacyl-[acyl-carrier protein] reductase: fabG, HMPREF9137_2055.
4) 3-Hydroxyglutaryl-[acp] methyl ester <=> Enoylglutaryl-[acp] methyl ester. Reaction R10117. No gene is listed for this step.
5) Enoylglutaryl-[acp] methyl ester <=> Glutaryl-[acp] methyl ester. Enoylglutaryl-[acp] methyl ester + NADPH + H+ <=> Glutaryl-[acp] methyl ester + NADP+ (R10118, EC 1.3.1.10). Catalysed by enoyl-[acyl-carrier protein] reductase I: HMPREF9137_0362.
6) Glutaryl-[acp] methyl ester <=> 3-Ketopimeloyl-[acp] methyl ester. Glutaryl-[acp] methyl ester + Malonyl-[acyl-carrier protein] <=> 3-Ketopimeloyl-[acp] methyl ester + CO2 + Acyl-carrier protein (R10119, EC 2.3.1.179, 2.3.1.41). Catalysed by 3-oxoacyl-[acyl-carrier-protein] synthase I: HMPREF9137_2056, HMPREF9137_2064; 3-oxoacyl-[acyl-carrier-protein] synthase II: fabF, HMPREF9137_2066.
7) 3-Ketopimeloyl-[acp] methyl ester <=> 3-Hydroxypimeloyl-[acp] methyl ester. 3-Ketopimeloyl-[acp] methyl ester + NADPH + H+ <=> 3-Hydroxypimeloyl-[acp] methyl ester + NADP+ (R10120, EC 1.1.1.100). Catalysed by 3-oxoacyl-[acyl-carrier protein] reductase: fabG, HMPREF9137_2055.
8) 3-Hydroxypimeloyl-[acp] methyl ester <=> Enoylpimeloyl-[acp] methyl ester. Reaction R10121. No gene is listed for this step.
9) Enoylpimeloyl-[acp] methyl ester <=> Pimeloyl-[acyl-carrier protein] methyl ester. Enoylpimeloyl-[acp] methyl ester + NADPH + H+ <=> Pimeloyl-[acyl-carrier protein] methyl ester + NADP+ (R10122, EC 1.3.1.10). Catalysed by enoyl-[acyl-carrier protein] reductase I: HMPREF9137_0362.
10) Pimeloyl-[acyl-carrier protein] methyl ester <=> Pimeloyl-[acyl-carrier protein]. Reaction R09725. No gene is listed for this step.

## PreQ1 biosynthesis, GTP => 7-Aminomethyl-7-deazaguanine (module M00988, partly present)
1) GTP <=> Formamidopyrimidine nucleoside triphosphate. Reaction R00428 (folE), as in step 1 of module M00126.
2) Formamidopyrimidine nucleoside triphosphate <=> 2,5-Diaminopyrimidine nucleoside triphosphate. Reaction R05046 (folE), as in step 2 of module M00126.
3) 2,5-Diaminopyrimidine nucleoside triphosphate <=> 2,5-Diamino-6-(5'-triphosphoryl-3',4'-trihydroxy-2'-oxopentyl)-amino-4-oxopyrimidine. Reaction R05048 (folE), as in step 3 of module M00126.
4) 2,5-Diamino-6-(5'-triphosphoryl-3',4'-trihydroxy-2'-oxopentyl)-amino-4-oxopyrimidine <=> 7,8-Dihydroneopterin 3'-triphosphate. Reaction R04639 (folE), as in step 4 of module M00126.
5) 7,8-Dihydroneopterin 3'-triphosphate <=> 6-Carboxy-5,6,7,8-tetrahydropterin. Reaction R09959. No gene is listed for this step.
6) 6-Carboxy-5,6,7,8-tetrahydropterin <=> 7-Carboxy-7-carbaguanine. Reaction R10002. No gene is listed for this step.
7) 7-Carboxy-7-carbaguanine <=> 7-Cyano-7-carbaguanine. 2 ATP + Ammonia + 7-Carboxy-7-carbaguanine <=> 2 AMP + 2 Diphosphate + 7-Cyano-7-carbaguanine (R09978, EC 6.3.4.20). Catalysed by 7-cyano-7-deazaguanine synthase: HMPREF9137_0109.
8) 7-Cyano-7-carbaguanine <=> 7-Aminomethyl-7-carbaguanine. 7-Aminomethyl-7-carbaguanine + 2 NADP+ <=> 7-Cyano-7-carbaguanine + 2 NADPH + 2 H+ (R07605, EC 1.7.1.13). Catalysed by 7-cyano-7-deazaguanine reductase: queF (HMPREF9137_1651).

## Shikimate pathway, phosphoenolpyruvate + erythrose-4P => chorismate (module M00022, partly present)
1) Phosphoenolpyruvate + D-Erythrose 4-phosphate <=> 2-Dehydro-3-deoxy-D-arabino-heptonate 7-phosphate. Reaction R01826. No gene is listed for this step.
2) 2-Dehydro-3-deoxy-D-arabino-heptonate 7-phosphate <=> 3-Dehydroquinate. 2-Dehydro-3-deoxy-D-arabino-heptonate 7-phosphate <=> 3-Dehydroquinate + Orthophosphate (R03083, EC 4.2.3.4). Catalysed by 3-dehydroquinate synthase: aroB (HMPREF9137_2107).
3) 3-Dehydroquinate <=> 3-Dehydroshikimate. 3-Dehydroquinate <=> 3-Dehydroshikimate + H2O (R03084, EC 4.2.1.10). Catalysed by 3-dehydroquinate dehydratase II: aroQ (HMPREF9137_0442).
4) 3-Dehydroshikimate <=> Shikimate. Reaction R02413. No gene is listed for this step.
5) Shikimate <=> Shikimate 3-phosphate. ATP + Shikimate <=> ADP + Shikimate 3-phosphate (R02412, EC 2.7.1.71). Catalysed by shikimate kinase: aroK (HMPREF9137_0611).
6) Shikimate 3-phosphate <=> 5-O-(1-Carboxyvinyl)-3-phosphoshikimate. Phosphoenolpyruvate + Shikimate 3-phosphate <=> Orthophosphate + 5-O-(1-Carboxyvinyl)-3-phosphoshikimate (R03460, EC 2.5.1.19). Catalysed by 3-phosphoshikimate 1-carboxyvinyltransferase: HMPREF9137_0069.
7) 5-O-(1-Carboxyvinyl)-3-phosphoshikimate <=> Chorismate. 5-O-(1-Carboxyvinyl)-3-phosphoshikimate <=> Chorismate + Orthophosphate (R01714, EC 4.2.3.5). Catalysed by chorismate synthase: aroC (HMPREF9137_1459).

## Methionine biosynthesis, aspartate => homoserine => methionine (module M00017, partly present)
1) L-Aspartate <=> 4-Phospho-L-aspartate. Reaction R00480 (HMPREF9137_1034, HMPREF9137_2449), as in step 1 of module M00526.
2) 4-Phospho-L-aspartate <=> L-Aspartate 4-semialdehyde. Reaction R02291 (asd), as in step 2 of module M00526.
3) L-Aspartate 4-semialdehyde <=> L-Homoserine. L-Homoserine + NAD+ <=> L-Aspartate 4-semialdehyde + NADH + H+ (R01773, EC 1.1.1.3). Catalysed by bifunctional aspartokinase / homoserine dehydrogenase 1: HMPREF9137_2449. Alternatively: L-Homoserine + NADP+ <=> L-Aspartate 4-semialdehyde + NADPH + H+ (R01775, EC 1.1.1.3). Catalysed by bifunctional aspartokinase / homoserine dehydrogenase 1: HMPREF9137_2449.
4) L-Homoserine <=> O-Succinyl-L-homoserine. Succinyl-CoA + L-Homoserine <=> CoA + O-Succinyl-L-homoserine (R01777, EC 2.3.1.46). Catalysed by homoserine O-succinyltransferase/O-acetyltransferase: metA (HMPREF9137_1502).
5) O-Succinyl-L-homoserine <=> L-Cystathionine. Reaction R03260. No gene is listed for this step.
